Organism: Saccharomyces cerevisiae
Category: Metabolite Pathway / Metabolic

Description:
The biosynthesis of cardiolipin (CL) begins in the endoplasmic reticulum. Glycerone phosphate interacts with an NADPH resulting in the release of NADP and glycerol 3-phosphate. Glycerol 3-phosphate reacts with glycerol-3-phosphate O-acyltransferase resulting in the release of 1-acyl-sn-glycerol 3-phosphate (lysophosphatidic acid or LysoPA). The resulting compound reacts with an acyl-CoA via lysophosphatidate acyltransferase, resulting in the release of a phosphatidic acid (PA or 1,2-diacyl-sn-glycerol 3-phosphate). Phosphatidic acid is transported to the mitochondrial outer membrane. Once in, it gets transported into the mitochondrial inner membrane. The phosphatidic acid reacts with cytidine triphosphate through a phosphatidate cytidyltransferase resulting in the release of a CDP-diacylglycerol (CDP-DG). The resulting compound reacts with a glycerol 3-phosphate through a CDP-diacylglycerol-glycerol-3-phosphate 3-phosphatidyltransferase resulting in the release of cytidine monophosphate and phosphatidylglycerophosphate (PGP). PGP reacts with phosphatidylglycerophosphatase GEP4 resulting in the release of phosphatidylglycerol (PG). PG reacts with a CDP-DG through a cardiolipin synthase resulting in the release of CL and cytidine monophosphate. Cardiolipin remodelling begins with the removal of an acyl chain to form 1-monolysocardiolipin (1-MLCL) via the lipase Cld1p. This is followed by the enzyme Taz1p transferring an acyl chain from a phospholipid (e.g. phosphatidylcholine) to reform cardiolipin.

Steps:
1. Hydrogen Ion + Glycerone phosphate + NADPH => NADP + Glycerol 3-phosphate
2. (2E)-Hexadecenoyl-CoA + Glycerol 3-phosphate => Coenzyme A + 1-palmitoylglycerol 3-phosphate; enzyme: Glycerol-3-phosphate O-acyltransferase (GPT2, SCT1)
3. Palmityl-CoA + 1-palmitoylglycerol 3-phosphate => Coenzyme A + PA(10:0/14:1(11Z)); enzyme: oleoyl-CoA: lysophosphatidate acyltransferase (LOA1, ALE1, TGL4, SLC1, TGL5)
4. Transport: PA(10:0/14:1(11Z)) [Endoplasmic Reticulum] => PA(10:0/14:1(11Z)) [Mitochondrial Outer Membrane]; transporter: ERMES COMPLEX (MMM1, MDM12, MDM10, MDM34)
5. Transport: PA(10:0/14:1(11Z)) [Mitochondrial Outer Membrane] => PA(10:0/14:1(11Z)) [Inner Membrane]; transporter: Ups1/Mdm35p heterodimer (UPS1, MDM35)
6. Cytidine triphosphate + Hydrogen Ion + PA(10:0/14:1(11Z)) => CDP-DG(10:0/14:1(11Z)) + Pyrophosphate; enzyme: Phosphatidate cytidylyltransferase (CDS1, TAM41); EC 2.7.7.41
7. CDP-DG(10:0/14:1(11Z)) + Glycerol 3-phosphate => Cytidine monophosphate + PGP(16:0/16:0) + Hydrogen Ion; enzyme: CDP-diacylglycerol--glycerol-3-phosphate 3-phosphatidyltransferase (PGS1); EC 2.7.8.5
8. Water + PGP(16:0/16:0) => PG(16:0/16:0) + Phosphate; enzyme: Phosphatidylglycerophosphatase GEP4, mitochondrial (GEP4); EC 3.1.3.27
9. PG(16:0/16:0) + CDP-DG(16:1(9Z)/28:1(9Z)) => Cytidine monophosphate + Hydrogen Ion + CL(10:0/14:1(11Z)/16:1(9Z)/28:1(9Z)); enzyme: Cardiolipin synthase (CMP-forming) (CRD1); EC 2.7.8.41
10. CL(10:0/14:1(11Z)/16:1(9Z)/28:1(9Z)) => CL(10:0/14:1(11Z)/16:1(9Z)/28:1(9Z)) (the change is not specified)
11. CL(10:0/14:1(11Z)/16:1(9Z)/28:1(9Z)) => 1-MLCL(0:0/16:0/16:0/16:0); enzyme: lipase Cldp1 (CENPK1137D_3078)
12. 1-MLCL(0:0/16:0/16:0/16:0) => 2-MLCL(16:0/16:0/16:0/0:0)
13. 2-MLCL(16:0/16:0/16:0/0:0) => 2-MLCL(16:0/16:0/16:0/0:0) (the change is not specified)
14. 2-MLCL(16:0/16:0/16:0/0:0) => CL(10:0/14:1(11Z)/16:1(9Z)/28:1(9Z)); enzyme: transacylase Taz1p (CENPK1137D_1833)

Proteins:
Glycerol-3-phosphate O-acyltransferase 2 (GPT2, P36148); Glycerol-3-phosphate O-acyltransferase 1 (SCT1, P32784); acyl-CoA:lyso-phospholipid acyltransferase (ALE1, Q08548); Probable 1-acyl-sn-glycerol-3-phosphate acyltransferase (SLC1, P33333); Lipase 4 (TGL4, P36165); Lysophosphatidic acid:oleoyl-CoA acyltransferase 1 (LOA1, Q06508); Lipase 5 (TGL5, Q12043); CDP-diacylglycerol--glycerol-3-phosphate 3-phosphatidyltransferase (PGS1, P25578); Phosphatidate cytidylyltransferase, mitochondrial (TAM41, P53230); Phosphatidylglycerophosphatase GEP4, mitochondrial (GEP4, P38812); Protein UPS1, mitochondrial (UPS1, Q05776); Mitochondrial distribution and morphology protein 34 (MDM34, P53083); Phosphatidate cytidylyltransferase (CDS1, P38221); Mitochondrial distribution and morphology protein 35 (MDM35, O60200); Maintenance of mitochondrial morphology protein 1 (MMM1, P41800); Mitochondrial distribution and morphology protein 10 (MDM10, P18409); Mitochondrial distribution and morphology protein 12 (MDM12, Q92328); Cardiolipin synthase (CMP-forming) (CRD1, Q07560); lipase Cldp1 (CENPK1137D_3078, N1P9W4); transacylase Taz1p (CENPK1137D_1833, N1NWI7)

Metabolites:
(2E)-Hexadecenoyl-CoA; 1-MLCL(0:0/16:0/16:0/16:0); 1-palmitoylglycerol 3-phosphate; 2-MLCL(16:0/16:0/16:0/0:0); CDP-DG(10:0/14:1(11Z)); CDP-DG(16:1(9Z)/28:1(9Z)); CL(10:0/14:1(11Z)/16:1(9Z)/28:1(9Z)); Coenzyme A; Cytidine monophosphate; Cytidine triphosphate; Glycerol 3-phosphate; Glycerone phosphate; Hydrogen Ion; NADP; NADPH; PA(10:0/14:1(11Z)); PG(16:0/16:0); PGP(16:0/16:0); Palmityl-CoA; Phosphate; Pyrophosphate; Water

References:
PMID 8196651, PMID 7961476, PMID 15210723, PMID 7476212, PMID 8789261, PMID 9169874, PMID 11544256, PMID 8196765, PMID 24374639, PMID 7608137, PMID 1332308, PMID 8972579, PMID 8203164

Pathway: Cardiolipin Biosynthesis CL(10:0/14:1(11Z)/16:1(9Z)/28:1(9Z)) (SMP0003572, PW004370)